Streptomyces albus (jmcamza/biotech-strains-gems): Putative Transporters
Organism: Streptomyces albus
3 reactions and 1 gene.
The model file names no subsystems; reactions are grouped by the subsystem or pathway that their identifiers have in BiGG, VMH, KEGG or MetaCyc, so a group may be only a fragment of its pathway.

1. D-glucarate transport via proton symport, reversible (GLCRt2r)
   D-Glucarate [extracellular space] + H+ [extracellular space] ⇌ D-Glucarate [cytosol] + H+ [cytosol]

2. 3-hydroxycinnamic acid transport via proton symport, reversible (HCINNMt2r)
   3-hydroxycinnamic acid [extracellular space] + H+ [extracellular space] ⇌ 3-hydroxycinnamic acid [cytosol] + H+ [cytosol]
   Genes: WP_063778724.1

3. 3-(3-hydroxyphenyl)propionate transport via proton symport, reversible (HPPPNt2r)
   3-(3-hydroxy-phenyl)propionate [extracellular space] + H+ [extracellular space] ⇌ 3-(3-hydroxy-phenyl)propionate [cytosol] + H+ [cytosol]
   Genes: WP_063778724.1